One subsystem of Path2Models BMID000000142415, a genome-scale metabolic model of Brachyspira pilosicoli B2904: 7 reactions and 5 genes.
The model assigns no subsystems; reactions are grouped by the KEGG pathway of their KEGG reaction, so a group may be only a fragment of its pathway. Arrows are two-way because the pipeline did not curate directions.

1. L-Glutamate:ammonia ligase (ADP-forming), EC 6.3.1.2
   H(+) + L-glutamine zwitterion + ADP + phosphate ⇌ NH4(+) + ATP + L-glutamate  (intracellular)
   Genes: B2904_orf1378

2. L-Glutamate:NADP+ oxidoreductase (transaminating), EC 1.4.1.13
   H(+) + 2-oxoglutarate + L-glutamine zwitterion + NADPH ⇌ NADP(+) + 2 L-glutamate  (intracellular)
   Genes: B2904_orf947 or B2904_orf1569 or B2904_orf93

3. L-glutamate:NAD+ oxidoreductase (transaminating), EC 1.4.1.14
   H(+) + NADH(2-) + 2-oxoglutarate + L-glutamine zwitterion ⇌ NAD(+) + 2 L-glutamate  (intracellular)
   Genes: B2904_orf947 or B2904_orf1569 or B2904_orf93

4. L-Glutamate:NADP+ oxidoreductase (deaminating), EC 1.4.1.13, 1.4.1.2, 1.4.1.3, 1.4.1.4
   H2O + NADP(+) + L-glutamate ⇌ H(+) + NH4(+) + 2-oxoglutarate + NADPH  (intracellular)
   Genes: B2904_orf93 or B2904_orf1569 or B2904_orf947

5. L-glutamate:NAD+ oxidoreductase (deaminating), EC 1.4.1.2, 1.4.1.3, 1.4.1.4
   H2O + NAD(+) + L-glutamate ⇌ H(+) + NADH(2-) + NH4(+) + 2-oxoglutarate  (intracellular)
   Genes: B2904_orf93 or B2904_orf1569 or B2904_orf947

6. Carbon-dioxide:ammonia ligase (ADP-forming,carbamate-phosphorylating), EC 6.3.4.16
   3 H(+) + carbamoyl phosphate(2-) + 2 ADP + phosphate ⇌ CO(2) + NH4(+) + H2O + 2 ATP  (intracellular)
   Genes: B2904_orf2100

7. ATP:carbamate phosphotransferase, EC 2.7.2.2, 6.3.4.16
   ATP + carbamate ⇌ carbamoyl phosphate(2-) + ADP  (intracellular)
   Genes: B2904_orf2100

Subsystem: Nitrogen metabolism